Cardiolipin Biosynthesis CL(i-14:0/i-14:0/i-21:0/i-17:0) (SMP0062572, PW063524)

Organism: Homo sapiens
Category: Disease

Summary
Cardiolipin (CL) is an important component of the inner mitochondrial membrane where it constitutes about 20% of the total lipid composition. It is essential for the optimal function of numerous enzymes that are involved in mitochondrial energy metabolism. (Wikipedia) Cardiolipin biosynthesis occurs mainly in the mitochondria, but there also exists an alternative synthesis route for CDP-diacylglycerol that takes place in the endoplasmic reticulum. This second route may supplement this pathway. All membrane-localized enzymes are coloured dark green in the image. First, dihydroxyacetone phosphate (or glycerone phosphate) from glycolysis is used by the cytosolic enzyme glycerol-3-phosphate dehydrogenase [NAD(+)] to synthesize sn-glycerol 3-phosphate. Second, the mitochondrial outer membrane enzyme glycerol-3-phosphate acyltransferase esterifies an acyl-group to the sn-1 position of sn-glycerol 3-phosphate to form 1-acyl-sn-glycerol 3-phosphate (lysophosphatidic acid or LPA). Third, the enzyme 1-acyl-sn-glycerol-3-phosphate acyltransferase converts LPA into phosphatidic acid (PA or 1,2-diacyl-sn-glycerol 3-phosphate) by esterifying an acyl-group to the sn-2 position of the glycerol backbone. PA is then transferred to the inner mitochondrial membrane to continue cardiolipin synthesis. Fourth, magnesium-dependent phosphatidate cytidylyltransferase catalyzes the conversion of PA into CDP-diacylglycerol. Fifth, CDP-diacylglycerol--glycerol-3-phosphate 3-phosphatidyltransferase synthesizes phosphatidylglycerophosphate (PGP). Sixth, phosphatidylglycerophosphatase and protein-tyrosine phosphatase dephosphorylates PGP to form phosphatidylglycerol (PG). Last, cardiolipin synthase catalyzes the synthesis of cardiolipin by transferring a phosphatidyl group from a second CDP-diacylglycerol to PG. It requires a divalent metal cation cofactor. Newly synthesized cardiolipins undergo remodeling, a process carried out by the enzyme tafazzin. A mutated tafazzin gene disrupts this post-synthetic remodeling and causes Barth syndrome (BTHS), an X-linked human disease (PMID: 16973164). BTHS patients seem to lack acyl specificity and consequently, many potential cardiolipin species can exist (PMID: 16226238).

Steps
1. NADH + Dihydroxyacetone phosphate + Hydrogen Ion => NAD + Glycerol 3-phosphate; catalyst: Glycerol-3-phosphate dehydrogenase [NAD(+)], cytoplasmic (GPD1)
2. Isotetradecanoyl-CoA + Glycerol 3-phosphate => Coenzyme A + LPA(i-14:0/0:0); catalyst: Glycerol-3-phosphate acyltransferase 1, mitochondrial (GPAM)
3. LPA(i-14:0/0:0) + Isotetradecanoyl-CoA => Coenzyme A + PA(i-14:0/i-14:0); catalyst: 1-acyl-sn-glycerol-3-phosphate acyltransferase epsilon (AGPAT5)
4. PA(i-14:0/i-14:0) + Cytidine triphosphate => CDP-DG(i-14:0/i-14:0) + Pyrophosphate; catalyst: Phosphatidate cytidylyltransferase 2 (CDS2); EC 2.7.7.41
5. CDP-DG(i-14:0/i-14:0) + Glycerol 3-phosphate => Cytidine monophosphate + PGP(i-14:0/i-14:0); catalyst: CDP-diacylglycerol--glycerol-3-phosphate 3-phosphatidyltransferase, mitochondrial (PGS1); EC 2.7.8.5
6. PGP(i-14:0/i-14:0) + Water => PG(i-14:0/i-14:0) + Phosphate; catalyst: Phosphatidylglycerophosphatase and protein-tyrosine phosphatase 1 (PTPMT1)
7. PG(i-14:0/i-14:0) + CDP-DG(i-21:0/i-17:0) => Cytidine monophosphate + CL(i-14:0/i-14:0/i-21:0/i-17:0); catalyst: Cardiolipin synthase (CRLS1)

Linked pathways
Glycolysis via Dihydroxyacetone phosphate

Proteins
Phosphatidate cytidylyltransferase 2 (CDS2, O95674); Cardiolipin synthase (CRLS1, Q9UJA2); CDP-diacylglycerol--glycerol-3-phosphate 3-phosphatidyltransferase, mitochondrial (PGS1, Q32NB8); Glycerol-3-phosphate acyltransferase 1, mitochondrial (GPAM, Q9HCL2); Glycerol-3-phosphate dehydrogenase [NAD(+)], cytoplasmic (GPD1, P21695); Phosphatidylglycerophosphatase and protein-tyrosine phosphatase 1 (PTPMT1, Q8WUK0); 1-acyl-sn-glycerol-3-phosphate acyltransferase epsilon (AGPAT5, Q9NUQ2)

Metabolites
CDP-DG(i-14:0/i-14:0); CDP-DG(i-21:0/i-17:0); CL(i-14:0/i-14:0/i-21:0/i-17:0); Coenzyme A; Cytidine monophosphate; Cytidine triphosphate; Dihydroxyacetone phosphate; Glycerol 3-phosphate; Hydrogen Ion; Isotetradecanoyl-CoA; LPA(i-14:0/0:0); NAD; NADH; PA(i-14:0/i-14:0); PG(i-14:0/i-14:0); PGP(i-14:0/i-14:0); Phosphate; Pyrophosphate; Water

References
PMID 16678169, PMID 21173190, PMID 22409430, PMID 18238778, PMID 16460752, PMID 24549054, PMID 7772607, PMID 14702039, PMID 17974005